One subsystem of Model Exported from COBRA Toolbox (wosnat/Prochlorococcus_Model), a genome-scale metabolic model of Prochlorococcus marinus subsp. pastoris str. CCMP1986: 5 reactions and 6 genes.

reaction | equation | compartment | EC | gene rule | PMID
UDP-N-acetylmuramoyl-L-alanyl-D-glutamyl-meso-2,6-diaminoheptanedioate:D-alanyl-D-alanine ligase(ADP-forming) | ATP + D-Alanyl-D-alanine + UDP-N-acetylmuramoyl-L-alanyl-D-gamma-glutamyl-meso-2_6-diaminopimelate -> ADP + Orthophosphate + UDP-N-acetylmuramoyl-L-alanyl-D-glutamyl-6-carboxy-L-lysyl-D-alanyl-D-alanine | cytoplasm | - | COBRAProtein240 and COBRAProtein161 | -
UDP-N-acetylmuramoyl-L-alanyl-gamma-D-glutamyl-meso-2,6-diaminopimeloyl-D-alanyl-D-alanine:undecaprenyl-phosphate phospho-N-acetylmuramoyl-pentapeptide-transferase | UDP-N-acetylmuramoyl-L-alanyl-D-glutamyl-6-carboxy-L-lysyl-D-alanyl-D-alanine + di-trans_poly-cis-Undecaprenyl phosphate -> UMP + Undecaprenyl-diphospho-N-acetylmuramoyl-L-alanyl-D-glutamyl-meso-2_6-diaminopimeloyl-D-alanyl-D-alanine | cytoplasm | - | COBRAProtein566 | -
UDP-N-acetyl-D-glucosamine:undecaprenyl-diphospho-N-acetylmuramoyl-L-alanyl-gamma-D-glutamyl-meso-2,6-diaminopimeloyl-D-alanyl-D-alanine 4-beta-N-acetylglucosaminlytransferase | UDP-N-acetyl-alpha-D-glucosamine + Undecaprenyl-diphospho-N-acetylmuramoyl-L-alanyl-D-glutamyl-meso-2_6-diaminopimeloyl-D-alanyl-D-alanine -> UDP + Undecaprenyl-diphospho-N-acetylmuramoyl-(N-acetylglucosamine)-L-alanyl-D-glutamyl-meso-2_6-diaminopimeloyl-D-alanyl-D-alanine | cytoplasm | - | COBRAProtein79 | -
[poly-N-acetyl-D-glucosaminyl-(1->4)-(N-acetyl-D-muramoylpentapeptide)]-diphosphoundecaprenol:[N-acetyl-D-glucosaminyl-(1->4)-N-acetyl-D-muramoylpentapeptide]-diphosphoundecaprenol polysaccharidetransferase | Undecaprenyl-diphospho-N-acetylmuramoyl-(N-acetylglucosamine)-L-alanyl-D-glutamyl-meso-2_6-diaminopimeloyl-D-alanyl-D-alanine -> di-trans_poly-cis-Undecaprenyl diphosphate + Peptidoglycan | cytoplasm | - | COBRAProtein11 | -
undecaprenyl-diphosphate phosphohydrolase | H2O + di-trans_poly-cis-Undecaprenyl diphosphate -> Orthophosphate + di-trans_poly-cis-Undecaprenyl phosphate | cytoplasm | - | COBRAProtein346 | -

Subsystem: Peptidoglycan biosynthesis